Histidine metabolism in Lactobacillus sp. UMNPBX2
Subsystem of Lactobacillus sp. UMNPBX2 (Tjmoutinho/Lactobacillus), a genome-scale metabolic model of Lactobacillus sp. UMNPBX2. It holds 4 reactions and 4 genes.
The model file names no subsystems; reactions are grouped by the subsystem or pathway that their identifiers have in BiGG, VMH, KEGG or MetaCyc, so a group may be only a fragment of its pathway.

1. N-Formyl-L-aspartate amidohydrolase, EC 3.5.1.15, 3.5.1.8
   H2O + N-Formyl-L-aspartate <-> L-Aspartate + Formate  (cytosol)
   Genes: 2042045_._3_._peg_._2043

2. N-Formimino-L-glutamate formiminohydrolase, EC 3.5.3.8
   L-Glutamate + Formamide -> H2O + N-Formimino-L-glutamate  (cytosol)
   Genes: 2042045_._3_._peg_._100

3. 5-Formiminotetrahydrofolate:L-glutamate N-formiminotransferase, EC 2.1.2.5
   L-Glutamate + 5-Formiminotetrahydrofolate <-> Tetrahydrofolate + N-Formimino-L-glutamate  (cytosol)
   Genes: 2042045_._3_._peg_._525

4. D-erythro-1-(Imidazol-4-yl)glycerol 3-phosphate hydro-lyase, EC 4.2.1.19
   D-erythro-imidazol-glycerol-phosphate -> H2O + imidazole acetol-phosphate  (cytosol)
   Genes: 2042045_._3_._peg_._376